One subsystem of AGORA2 Bacillus cereus VD115, a genome-scale metabolic model of Bacillus cereus VD115, version 2.01: 36 reactions and 23 genes.

1. S-Adenosyl-L-methionine:Anhalonidine O-methyltransferase
   Anhalonidine + S-Adenosyl-L-methionine ⇌ S-Adenosyl-L-homocysteine + Anhalonine + H+  (cytosol)
   Genes: IIO_RS19045 or WP_001178810.1

2. S-adenosyl-L-methionine:aklanonate O-methyltransferase
   Aklanonic acid + S-Adenosyl-L-methionine ⇌ S-Adenosyl-L-homocysteine + Aklanonic acid methyl ester  (cytosol)
   Genes: IIO_RS19045 or WP_001178810.1

3. S-Adenosyl-L-methionine:zymosterol C-methyltransferase
   S-Adenosyl-L-methionine + zymosterol ⇌ S-Adenosyl-L-homocysteine + Fecosterol + H+  (cytosol)
   Genes: IIO_RS13900 or WP_000679620.1

4. S-Adenosyl-L-methionine: Cycloartenol Methyltransferase
   S-Adenosyl-L-methionine + Cycloartenol ⇌ 24-Methylenecycloartanol + S-Adenosyl-L-homocysteine + H+  (cytosol)
   Genes: IIO_RS13900 or WP_000679620.1

5. S-Adenosyl-L-methionine:D-cathine N-methyltransferase
   S-Adenosyl-L-methionine + Cathine ⇌ S-Adenosyl-L-homocysteine + H+ + (+)-Pseudoephedrine  (cytosol)
   Genes: WP_001178810.1 or IIO_RS19045

6. S-adenosyl-L-methionine:4-demethylpremithramycinone O-methyltransferase
   4-Demethylpremithramycinone + S-Adenosyl-L-methionine ⇌ S-Adenosyl-L-homocysteine + H+ + Premithramycinone  (cytosol)
   Genes: IIO_RS19045 or WP_001178810.1

7. S-adenosyl-L-methionine:demethylspheroidene O-methyltransferase
   S-Adenosyl-L-methionine + Hydroxyspirilloxanthin ⇌ S-Adenosyl-L-homocysteine + H+ + Spirilloxanthin  (cytosol)
   Genes: IIO_RS19045 or WP_001178810.1

8. S-adenosyl-L-methionine:demethylspheroidene O-methyltransferase
   3,4-Dehydrorhodopin + S-Adenosyl-L-methionine ⇌ S-Adenosyl-L-homocysteine + Anhydrorhodovibrin + H+  (cytosol)
   Genes: WP_001178810.1 or IIO_RS19045

9. S-adenosyl-L-methionine:demethylspheroidene O-methyltransferase
   S-Adenosyl-L-methionine + Demethylspheroidene ⇌ S-Adenosyl-L-homocysteine + H+ + Spheroidene  (cytosol)
   Genes: IIO_RS19045 or WP_001178810.1

10. S-adenosyl-L-methionine:demethylspheroidene O-methyltransferase
   3,4-Dihydrorhodovibrin + S-Adenosyl-L-methionine ⇌ S-Adenosyl-L-homocysteine + H+ + 3,4,3,4-Tetrahydrospirilloxanthin  (cytosol)
   Genes: IIO_RS19045 or WP_001178810.1

11. S-adenosyl-L-methionine:demethylspheroidene O-methyltransferase
   S-Adenosyl-L-methionine + Rhodopin ⇌ 3,4-Dihydroanhydrorhodovibrin + S-Adenosyl-L-homocysteine + H+  (cytosol)
   Genes: IIO_RS19045 or WP_001178810.1

12. S-Adenosyl-L-methionine: Floramultine O-methyltransferase
   S-Adenosyl-L-methionine + Floramultine ⇌ S-Adenosyl-L-homocysteine + H+ + Kreysigine  (cytosol)
   Genes: WP_001178810.1 or IIO_RS19045

13. S-Adenosyl-L-methionine: 2-Hexaprenyl-6-methoxy-1,4-benzoquinone methyltransferase
   2-Hexaprenyl-6-methoxy-1,4-benzoquinone + S-Adenosyl-L-methionine ⇌ 2-Hexaprenyl-3-methyl-6-methoxy-1,4-benzoquinone + S-Adenosyl-L-homocysteine + H+  (cytosol)
   Genes: IIO_RS19045 or WP_001178810.1

14. S-Adenosyl-L-methionine: 2-Hexaprenyl-6-hydroxyphenol methyltransferase
   2-Hexaprenyl-6-hydroxyphenol + S-Adenosyl-L-methionine ⇌ 2-Hexaprenyl-6-methoxyphenol + S-Adenosyl-L-homocysteine + H+  (cytosol)
   Genes: IIO_RS19045 or WP_001178810.1

15. S-Adenosyl-L-methionine:Isoandrocymbine O-methyltransferase
   S-Adenosyl-L-methionine + Isoandrocymbine ⇌ S-Adenosyl-L-homocysteine + H+ + O-Methylandrocymbine  (cytosol)
   Genes: IIO_RS19045 or WP_001178810.1

16. S-adenosyl-L-methionine:juvenile hormone III acid O-methyltransferase
   S-Adenosyl-L-methionine + Juvenile hormone III acid ⇌ S-Adenosyl-L-homocysteine + Juvenile hormone III  (cytosol)
   Genes: IIO_RS19045 or WP_001178810.1

17. S-adenosyl-L-methionine:2-methyl-6-phytyl-1,4-benzoquinol C3-methyltransferase
   2-Methyl-6-phytylquinol + S-Adenosyl-L-methionine ⇌ 2,3-Dimethyl-5-phytylquinol + S-Adenosyl-L-homocysteine + H+  (cytosol)
   Genes: WP_001178810.1 or IIO_RS19045

18. S-adenosyl-L-methionine:16-methoxy-2,3-dihydro-3-hydroxytabersonine N-methyltransferase
   16-Methoxy-2,3-dihydro-3-hydroxytabersonine + S-Adenosyl-L-methionine ⇌ S-Adenosyl-L-homocysteine + Deacetoxyvindoline + H+  (cytosol)
   Genes: WP_000851101.1 or IIO_RS17375

19. S-Adenosyl-L-methionine:norephedrine N-methyltransferase
   S-Adenosyl-L-methionine + Norephedrine ⇌ S-Adenosyl-L-homocysteine + Ephedrine + H+  (cytosol)
   Genes: WP_001178810.1 or IIO_RS19045

20. S-adenosyl-L-methionine:nogalonic-acid O-methyltransferase
   S-Adenosyl-L-methionine + Nogalonic acid ⇌ S-Adenosyl-L-homocysteine + Nogalonic acid methyl ester  (cytosol)
   Genes: IIO_RS19045 or WP_001178810.1

21. 2,7-dihydroxy-4-methoxyisoflavanone hydro-lyase
   2,7-Dihydroxy-4-methoxyisoflavanone ⇌ Formononetin + H2O  (cytosol)
   Genes: WP_000811343.1

22. Deoxylimonate A-ring-lactonohydrolase
   Deoxylimonate + H2O ⇌ Deoxylimononic acid D-ring-lactone + H+  (cytosol)
   Genes: IIO_RS16155 or IIO_RS00700

23. hydroxycinnamoyl-CoA:anthocyanidin 3,5-diglucoside 5-O-glucoside-6-O-hydroxycinnamoyltransferase
   Caffeoyl-CoA + Pelargonidin 3,5-di-beta-D-glucoside ⇌ CoA + H+ + Pelargonidin 3-glucoside 5-caffeoylglucoside  (cytosol)
   Genes: IIO_RS20140

24. hydroxycinnamoyl-CoA:anthocyanidin 3,5-diglucoside 5-O-glucoside-6-O-hydroxycinnamoyltransferase
   Caffeoyl-CoA + Delphinidin 3,5-diglucoside ⇌ CoA + Delphinidin 3-glucoside 5-caffoyl-glucoside + H+  (cytosol)
   Genes: IIO_RS20140

25. hydroxycinnamoyl-CoA:anthocyanidin 3,5-diglucoside 5-O-glucoside-6-O-hydroxycinnamoyltransferase
   4-coumaroyl-CoA(4-) + Pelargonidin 3,5-di-beta-D-glucoside ⇌ Pelargonidin 3-O-beta-D-glucoside 5-O-(6-coumaroyl-beta-D-glucoside) + CoA  (cytosol)
   Genes: IIO_RS20140

26. hydroxycinnamoyl-CoA:anthocyanidin 3,5-diglucoside 5-O-glucoside-6-O-hydroxycinnamoyltransferase
   4-coumaroyl-CoA(4-) + Delphinidin 3,5-diglucoside ⇌ Delphinidin 3-O-beta-D-glucoside 5-O-(6-coumaroyl-beta-D-glucoside) + CoA  (cytosol)
   Genes: IIO_RS20140

27. hydroxycinnamoyl-CoA:anthocyanidin 3,5-diglucoside 5-O-glucoside-6-O-hydroxycinnamoyltransferase
   Caffeoyl-CoA + Cyanin ⇌ Cyanidin 3-glucoside 5-caffeoylglucoside + CoA + H+  (cytosol)
   Genes: IIO_RS20140

28. hydroxycinnamoyl-CoA:anthocyanidin 3,5-diglucoside 5-O-glucoside-6-O-hydroxycinnamoyltransferase
   4-coumaroyl-CoA(4-) + Cyanin ⇌ Cyanidin 3-O-beta-D-glucoside 5-O-(6-coumaroyl-beta-D-glucoside) + CoA  (cytosol)
   Genes: IIO_RS20140

29. 2-hydroxy-2,3-dihydrogenistein hydro-lyase (genistein-forming)
   2-Hydroxy-2,3-dihydrogenistein ⇌ Genistein + H2O  (cytosol)
   Genes: WP_000811343.1

30. Kievitone-hydrate hydro-lyase
   Kievitone hydrate ⇌ H2O + Kievitone  (cytosol)
   Genes: IIO_RS07285

31. (R)-mandelate:NAD+ 2-oxidoreductase
   NAD+ + (R)-Mandelate ⇌ Benzoylformate + H+ + NADH  (cytosol)
   Genes: WP_000414857.1 or WP_000037432.1 or IIO_RS06220 or IIO_RS12965

32. (R)-(+)-Citronellal:NAD+ Oxidoreductase
   H2O + NAD+ + (R)-(+)-Citronellal ⇌ Citronellate + 2 H+ + NADH  (cytosol)
   Genes: IIO_RS12965 or WP_000414857.1 or IIO_RS06220 or WP_000037432.1

33. (S)-(-)-Citronellal:NAD+ Oxidoreductase
   H2O + NAD+ + (S)-3,7-Dimethyloct-6-enal ⇌ Citronellate + 2 H+ + NADH  (cytosol)
   Genes: IIO_RS06220 or WP_000037432.1 or WP_000414857.1 or IIO_RS12965

34. 2,7,4-trihydroxyisoflavanone hydro-lyase (daidzein-forming)
   2,7,4-Trihydroxyisoflavanone ⇌ Daidzein + H2O  (cytosol)
   Genes: WP_000811343.1

35. violaxanthin-neoxanthin isomerase (epoxide-opening)
   Violaxanthin ⇌ Neoxanthin  (cytosol)
   Genes: WP_000797138.1 or WP_000208256.1 or WP_001166443.1 or WP_000264989.1 or WP_000102870.1 or IIO_RS12650 or WP_000721043.1 or WP_000134941.1

36. violaxanthin-neoxanthin isomerase (epoxide-opening)
   9-cis-Neoxanthin ⇌ 9-cis-Violaxanthin  (cytosol)
   Genes: WP_000264989.1 or IIO_RS12650 or WP_000102870.1 or WP_000134941.1 or WP_000721043.1 or WP_000797138.1 or WP_000208256.1 or WP_001166443.1

Subsystem: Flavonoid, isoflavonoid, and polyphenol metabolism